Channel-type facilitator in an organism or community that the file does not name
Subsystem of P3_A8 (Mvgnu/glyclact), a genome-scale metabolic model of an organism or community that the file does not name. It holds 3 reactions and 8 genes.
The model file names no subsystems; reactions are grouped by the subsystem or pathway that their identifiers have in BiGG, VMH, KEGG or MetaCyc, so a group may be only a fragment of its pathway.

reaction | equation | compartment | EC | gene rule | PMID
Potassium transport out via proton antiport | H+ [extracellular space] + Potassium [cytosol] → H+ [cytosol] + Potassium [extracellular space] | several | - | LAMEPOGC_03606 or LAMEPOGC_03607 or LAMEPOGC_03609 or LAMEPOGC_03610 or LAMEPOGC_03611 | -
Nitrite transport, extracellular | Nitrite [cytosol] ⇌ Nitrite [extracellular space] | several | - | LAMEPOGC_02304 | -
Cation Diffusion Facilitator (Cdf) Tcdb:2.A.4.2.3 | Zinc [extracellular space] → Zinc [cytosol] | several | - | LAMEPOGC_05648 or LAMEPOGC_05687 | -

Genes: LAMEPOGC_03606, LAMEPOGC_03607, LAMEPOGC_03609, LAMEPOGC_03610, LAMEPOGC_03611, LAMEPOGC_02304, LAMEPOGC_05648, LAMEPOGC_05687